One subsystem of reannotated_base_v3 (JBEI/OMG), a genome-scale metabolic model of an organism or community that the file does not name: 4 reactions and 4 genes.
The model file names no subsystems; reactions are grouped by the subsystem or pathway that their identifiers have in BiGG, VMH, KEGG or MetaCyc, so a group may be only a fragment of its pathway.

- H2O + Inositol 1-phosphate <=> Phosphate + L-Inositol in the cytosol. RXN-7252 (EC 3.1.3.25), encoded by Pd630_LPD03448.
- L-Inositol + CDP-diacylglycerol <=> CMP + Phosphatidylinositol in the cytosol. CDP-diacylglycerol:myo-inositol 3-phosphatidyltransferase (EC 2.7.8.11), no gene assigned.
- 2-Inosose <=> H2O + DKDI in the cytosol. 2,4,6/3,5-Pentahydroxycyclohexanone hydro-lyase (EC 4.2.1.44), encoded by Pd630_LPD05481 or Pd630_LPD09005275 or Pd630_LPD100900.
- ATP + 5-Dehydro-2-deoxy-D-gluconate <=> ADP + DKHP in the cytosol. ATP:5-dehydro-2-deoxy-D-gluconate 6-phosphotransferase (EC 2.7.1.92), no gene assigned.

Subsystem: Inositol phosphate metabolism